The Consensus Genome-Scale Metabolic Model of Yeast (hongzhonglu/digital_cell_course): Fatty acid biosynthesis
Organism: Saccharomyces cerevisiae S288C
6 reactions and 8 genes.

reaction | equation | compartment | EC | gene rule | PMID
acetyl-CoA ACP transacylase | acetyl-CoA + ACP1 ⇌ acetyl-ACP + CoA | mitochondrion | - | ACP1 [YKL192C] | 15387819
acetyl-CoA carboxylase, reaction | acetyl-CoA + ATP + bicarbonate → ADP + H+ + malonyl-CoA + phosphate | cytoplasm | 6.3.4.14 | BPL1 [YDL141W] and ACC1 [YNR016C] | -
fatty-acyl-CoA synthase (n-C16:0CoA) | acetyl-CoA + 21 H+ + 7 malonyl-CoA + 14 NADPH → 7 CO2 + 7 CoA + 7 H2O + 14 NADP(+) + palmitoyl-CoA | cytoplasm | 2.3.1.86 | FAS1 [YKL182W] and FAS2 [YPL231W] | 22345606
fatty-acyl-CoA synthase (n-C18:0CoA) | acetyl-CoA + 24 H+ + 8 malonyl-CoA + 16 NADPH → 8 CO2 + 8 CoA + 8 H2O + 16 NADP(+) + stearoyl-CoA | cytoplasm | 2.3.1.86 | FAS1 [YKL182W] and FAS2 [YPL231W] | 22345606
malonyl-CoA-ACP transacylase | malonyl-CoA + ACP1 ⇌ carboxyacetyl-ACP + CoA | mitochondrion | 2.3.1.39 | ACP1 [YKL192C] and MCT1 [YOR221C] | 15387819
fatty-acid--CoA ligase (hexadecenoate), ER membrane | CoA + ATP + palmitoleate ⇌ palmitoleoyl-CoA(4-) + AMP + diphosphate | endoplasmic reticulum membrane | 6.2.1.3 | FAA4 [YMR246W] or FAA1 [YOR317W] | 22345606

Genes: ACP1, BPL1, ACC1, MCT1, FAS1, FAS2, FAA4, FAA1